# Cardiolipin Biosynthesis CL(i-12:0/a-21:0/i-14:0/i-18:0) (SMP0050569, PW051477)

Organism: Homo sapiens
Category: Disease

## Summary
Cardiolipin (CL) is an important component of the inner mitochondrial membrane where it constitutes about 20% of the total lipid composition. It is essential for the optimal function of numerous enzymes that are involved in mitochondrial energy metabolism. (Wikipedia) Cardiolipin biosynthesis occurs mainly in the mitochondria, but there also exists an alternative synthesis route for CDP-diacylglycerol that takes place in the endoplasmic reticulum. This second route may supplement this pathway. All membrane-localized enzymes are coloured dark green in the image. First, dihydroxyacetone phosphate (or glycerone phosphate) from glycolysis is used by the cytosolic enzyme glycerol-3-phosphate dehydrogenase [NAD(+)] to synthesize sn-glycerol 3-phosphate. Second, the mitochondrial outer membrane enzyme glycerol-3-phosphate acyltransferase esterifies an acyl-group to the sn-1 position of sn-glycerol 3-phosphate to form 1-acyl-sn-glycerol 3-phosphate (lysophosphatidic acid or LPA). Third, the enzyme 1-acyl-sn-glycerol-3-phosphate acyltransferase converts LPA into phosphatidic acid (PA or 1,2-diacyl-sn-glycerol 3-phosphate) by esterifying an acyl-group to the sn-2 position of the glycerol backbone. PA is then transferred to the inner mitochondrial membrane to continue cardiolipin synthesis. Fourth, magnesium-dependent phosphatidate cytidylyltransferase catalyzes the conversion of PA into CDP-diacylglycerol. Fifth, CDP-diacylglycerol--glycerol-3-phosphate 3-phosphatidyltransferase synthesizes phosphatidylglycerophosphate (PGP). Sixth, phosphatidylglycerophosphatase and protein-tyrosine phosphatase dephosphorylates PGP to form phosphatidylglycerol (PG). Last, cardiolipin synthase catalyzes the synthesis of cardiolipin by transferring a phosphatidyl group from a second CDP-diacylglycerol to PG. It requires a divalent metal cation cofactor. Newly synthesized cardiolipins undergo remodeling, a process carried out by the enzyme tafazzin. A mutated tafazzin gene disrupts this post-synthetic remodeling and causes Barth syndrome (BTHS), an X-linked human disease (PMID: 16973164). BTHS patients seem to lack acyl specificity and consequently, many potential cardiolipin species can exist (PMID: 16226238).

## Reactions and transport
1. NADH + Dihydroxyacetone phosphate + Hydrogen Ion => NAD + Glycerol 3-phosphate; catalyst: Glycerol-3-phosphate dehydrogenase [NAD(+)], cytoplasmic (GPD1)
2. Isododecanoyl-CoA + Glycerol 3-phosphate => Coenzyme A + LPA(i-12:0/0:0); catalyst: Glycerol-3-phosphate acyltransferase 1, mitochondrial (GPAM)
3. LPA(i-12:0/0:0) + Anteisoheneicosanoyl-CoA => Coenzyme A + PA(i-12:0/a-21:0); catalyst: 1-acyl-sn-glycerol-3-phosphate acyltransferase epsilon (AGPAT5)
4. Cytidine triphosphate + PA(i-12:0/a-21:0) => CDP-DG(i-12:0/a-21:0) + Pyrophosphate; catalyst: Phosphatidate cytidylyltransferase 2 (CDS2); EC 2.7.7.41
5. CDP-DG(i-12:0/a-21:0) + Glycerol 3-phosphate => Cytidine monophosphate + PGP(i-12:0/a-21:0); catalyst: CDP-diacylglycerol--glycerol-3-phosphate 3-phosphatidyltransferase, mitochondrial (PGS1); EC 2.7.8.5
6. Water + PGP(i-12:0/a-21:0) => Phosphate + PG(i-12:0/a-21:0); catalyst: Phosphatidylglycerophosphatase and protein-tyrosine phosphatase 1 (PTPMT1)
7. CDP-DG(i-14:0/i-18:0) + PG(i-12:0/a-21:0) => Cytidine monophosphate + CL(i-12:0/a-21:0/i-14:0/i-18:0); catalyst: Cardiolipin synthase (CRLS1)

## Linked pathways
Glycolysis via Dihydroxyacetone phosphate

## Proteins
Phosphatidate cytidylyltransferase 2 (CDS2, O95674); Cardiolipin synthase (CRLS1, Q9UJA2); CDP-diacylglycerol--glycerol-3-phosphate 3-phosphatidyltransferase, mitochondrial (PGS1, Q32NB8); Glycerol-3-phosphate acyltransferase 1, mitochondrial (GPAM, Q9HCL2); Glycerol-3-phosphate dehydrogenase [NAD(+)], cytoplasmic (GPD1, P21695); Phosphatidylglycerophosphatase and protein-tyrosine phosphatase 1 (PTPMT1, Q8WUK0); 1-acyl-sn-glycerol-3-phosphate acyltransferase epsilon (AGPAT5, Q9NUQ2)

## Metabolites
Anteisoheneicosanoyl-CoA; CDP-DG(i-12:0/a-21:0); CDP-DG(i-14:0/i-18:0); CL(i-12:0/a-21:0/i-14:0/i-18:0); Coenzyme A; Cytidine monophosphate; Cytidine triphosphate; Dihydroxyacetone phosphate; Glycerol 3-phosphate; Hydrogen Ion; Isododecanoyl-CoA; LPA(i-12:0/0:0); NAD; NADH; PA(i-12:0/a-21:0); PG(i-12:0/a-21:0); PGP(i-12:0/a-21:0); Phosphate; Pyrophosphate; Water

## References
PMID 16678169, PMID 21173190, PMID 22409430, PMID 18238778, PMID 16460752, PMID 24549054, PMID 7772607, PMID 14702039, PMID 17974005